bin34.mdl (vicru93/Community-scale-metabolic-modelling-in-AD): Transport
Organism: an organism or community that the file does not name
41 reactions and 5 genes.
The model file names no subsystems; reactions are grouped by the subsystem or pathway that their identifiers have in BiGG, VMH, KEGG or MetaCyc, so a group may be only a fragment of its pathway.

1. Lead (Pb+2) ABC transporter
   H2O [cytosol] + ATP [cytosol] + Pb [cytosol] => ADP [cytosol] + Phosphate [cytosol] + H+ [cytosol] + Pb [extracellular space]
   Genes: bin34.fa_assembly.RAST.CDS.769

2. oligopeptide-transporting ATPase, EC 3.6.3.23
   H2O [cytosol] + ATP [cytosol] + L-alanylglycine [extracellular space] => ADP [cytosol] + Phosphate [cytosol] + H+ [cytosol] + L-alanylglycine [cytosol]
   Genes: bin34.fa_assembly.RAST.CDS.469_mRNA and bin34.fa_assembly.RAST.CDS.469

3. Dipeptide transport via ABC system (ala-thr), EC 3.A.1.5.-
   H2O [cytosol] + ATP [cytosol] + ala-L-Thr-L [extracellular space] => ADP [cytosol] + Phosphate [cytosol] + H+ [cytosol] + ala-L-Thr-L [cytosol]
   Genes: bin34.fa_assembly.RAST.CDS.469_mRNA and bin34.fa_assembly.RAST.CDS.469

4. Dipeptide transport via ABC system (ala-glu), EC 3.A.1.5.-
   H2O [cytosol] + ATP [cytosol] + ala-L-glu-L [extracellular space] => ADP [cytosol] + Phosphate [cytosol] + H+ [cytosol] + ala-L-glu-L [cytosol]
   Genes: bin34.fa_assembly.RAST.CDS.469_mRNA and bin34.fa_assembly.RAST.CDS.469

5. calcium transport in/out via proton antiporter, EC 2.A.19.-.-
   Ca2+ [cytosol] + H+ [extracellular space] <=> Ca2+ [extracellular space] + H+ [cytosol]
   Genes: bin34.fa_assembly.RAST.CDS.137_mRNA and bin34.fa_assembly.RAST.CDS.137

6. Copper transport via ABC system
   H2O [cytosol] + ATP [cytosol] + Cu2+ [extracellular space] => ADP [cytosol] + Phosphate [cytosol] + Cu2+ [cytosol] + H+ [cytosol]
   Genes: bin34.fa_assembly.RAST.CDS.769

7. oligopeptide-transporting ATPase, EC 3.6.3.23
   H2O [cytosol] + ATP [cytosol] + Cys-Gly [extracellular space] => ADP [cytosol] + Phosphate [cytosol] + H+ [cytosol] + Cys-Gly [cytosol]
   Genes: bin34.fa_assembly.RAST.CDS.469_mRNA and bin34.fa_assembly.RAST.CDS.469

8. oligopeptide-transporting ATPase, EC 3.6.3.23
   H2O [cytosol] + ATP [cytosol] + Gly-Met [extracellular space] => ADP [cytosol] + Phosphate [cytosol] + H+ [cytosol] + Gly-Met [cytosol]
   Genes: bin34.fa_assembly.RAST.CDS.469_mRNA and bin34.fa_assembly.RAST.CDS.469

9. oligopeptide-transporting ATPase, EC 3.6.3.23
   H2O [cytosol] + ATP [cytosol] + ala-L-asp-L [extracellular space] => ADP [cytosol] + Phosphate [cytosol] + H+ [cytosol] + ala-L-asp-L [cytosol]
   Genes: bin34.fa_assembly.RAST.CDS.469_mRNA and bin34.fa_assembly.RAST.CDS.469

10. Gly-Phe ABC transporters, EC 3.A.1.5.-
   H2O [cytosol] + ATP [cytosol] + Gly-Phe [extracellular space] => ADP [cytosol] + Phosphate [cytosol] + H+ [cytosol] + Gly-Phe [cytosol]
   Genes: bin34.fa_assembly.RAST.CDS.469_mRNA and bin34.fa_assembly.RAST.CDS.469

11. Gly-Cys ABC transporters, EC 3.A.1.5.-
   H2O [cytosol] + ATP [cytosol] + Gly-Cys [extracellular space] => ADP [cytosol] + Phosphate [cytosol] + H+ [cytosol] + Gly-Cys [cytosol]
   Genes: bin34.fa_assembly.RAST.CDS.469_mRNA and bin34.fa_assembly.RAST.CDS.469

12. oligopeptide-transporting ATPase, EC 3.6.3.23
   H2O [cytosol] + ATP [cytosol] + Gly-Gln [extracellular space] => ADP [cytosol] + Phosphate [cytosol] + H+ [cytosol] + Gly-Gln [cytosol]
   Genes: bin34.fa_assembly.RAST.CDS.469_mRNA and bin34.fa_assembly.RAST.CDS.469

13. Gly-Try ABC transporters, EC 3.A.1.5.-
   H2O [cytosol] + ATP [cytosol] + Gly-Tyr [extracellular space] => ADP [cytosol] + Phosphate [cytosol] + H+ [cytosol] + Gly-Tyr [cytosol]
   Genes: bin34.fa_assembly.RAST.CDS.469_mRNA and bin34.fa_assembly.RAST.CDS.469

14. oligopeptide-transporting ATPase, EC 3.6.3.23
   H2O [cytosol] + ATP [cytosol] + Ala-Leu [extracellular space] => ADP [cytosol] + Phosphate [cytosol] + H+ [cytosol] + Ala-Leu [cytosol]
   Genes: bin34.fa_assembly.RAST.CDS.469_mRNA and bin34.fa_assembly.RAST.CDS.469

15. oligopeptide-transporting ATPase, EC 3.6.3.23
   H2O [cytosol] + ATP [cytosol] + gly-asp-L [extracellular space] => ADP [cytosol] + Phosphate [cytosol] + H+ [cytosol] + gly-asp-L [cytosol]
   Genes: bin34.fa_assembly.RAST.CDS.469_mRNA and bin34.fa_assembly.RAST.CDS.469

16. Dipeptide transport via ABC system (gly-pro-L), EC 3.A.1.5.-
   H2O [cytosol] + ATP [cytosol] + gly-pro-L [extracellular space] => ADP [cytosol] + Phosphate [cytosol] + H+ [cytosol] + gly-pro-L [cytosol]
   Genes: bin34.fa_assembly.RAST.CDS.469_mRNA and bin34.fa_assembly.RAST.CDS.469

17. Gly-Leu ABC transporters, EC 3.A.1.5.-
   H2O [cytosol] + ATP [cytosol] + Gly-Leu [extracellular space] => ADP [cytosol] + Phosphate [cytosol] + H+ [cytosol] + Gly-Leu [cytosol]
   Genes: bin34.fa_assembly.RAST.CDS.469_mRNA and bin34.fa_assembly.RAST.CDS.469

18. Dipeptide transport via ABC system (gly-glu)
   H2O [cytosol] + ATP [cytosol] + gly-glu-L [extracellular space] => ADP [cytosol] + Phosphate [cytosol] + H+ [cytosol] + gly-glu-L [cytosol]
   Genes: bin34.fa_assembly.RAST.CDS.469_mRNA and bin34.fa_assembly.RAST.CDS.469

19. oligopeptide-transporting ATPase, EC 3.6.3.23
   H2O [cytosol] + ATP [cytosol] + Ala-Gln [extracellular space] => ADP [cytosol] + Phosphate [cytosol] + H+ [cytosol] + Ala-Gln [cytosol]
   Genes: bin34.fa_assembly.RAST.CDS.469_mRNA and bin34.fa_assembly.RAST.CDS.469

20. Dipeptide transport via ABC system (met-ala), EC 3.A.1.5.-
   H2O [cytosol] + ATP [cytosol] + met-L-ala-L [extracellular space] => ADP [cytosol] + Phosphate [cytosol] + H+ [cytosol] + met-L-ala-L [cytosol]
   Genes: bin34.fa_assembly.RAST.CDS.469_mRNA and bin34.fa_assembly.RAST.CDS.469

21. Dipeptide transport via ABC system (gly-asn), EC 3.A.1.5.-
   H2O [cytosol] + ATP [cytosol] + gly-asn-L [extracellular space] => ADP [cytosol] + Phosphate [cytosol] + H+ [cytosol] + gly-asn-L [cytosol]
   Genes: bin34.fa_assembly.RAST.CDS.469_mRNA and bin34.fa_assembly.RAST.CDS.469

22. oligopeptide-transporting ATPase, EC 3.6.3.23
   H2O [cytosol] + ATP [cytosol] + Ala-His [extracellular space] => ADP [cytosol] + Phosphate [cytosol] + H+ [cytosol] + Ala-His [cytosol]
   Genes: bin34.fa_assembly.RAST.CDS.469_mRNA and bin34.fa_assembly.RAST.CDS.469

23. Tetrathionate transport in via proton symport
   H+ [extracellular space] + Tetrathionate [extracellular space] <=> H+ [cytosol] + Tetrathionate [cytosol]

24. D-lactate transport via proton symport (periplasm)
   H+ [extracellular space] + D-Lactate [extracellular space] <=> H+ [cytosol] + D-Lactate [cytosol]

25. nitrite transport in via proton symport, reversible
   H+ [extracellular space] + Nitrite [extracellular space] => H+ [cytosol] + Nitrite [cytosol]

26. Monomethylamine symport
   H+ [extracellular space] + Methanamine [extracellular space] => Methanamine [cytosol] + H+ [cytosol]

27. Transport of dicarboxylates, extracellular, EC 2.A.56.-.-
   H+ [extracellular space] + Fumarate [extracellular space] => H+ [cytosol] + Fumarate [cytosol]

28. 4-Hydroxybenzoate transport via proton symport
   H+ [extracellular space] + 4-Hydroxybenzoate [extracellular space] => 4-Hydroxybenzoate [cytosol] + H+ [cytosol]

29. AMP transport in/out via proton symport
   AMP [extracellular space] + H+ [extracellular space] => AMP [cytosol] + H+ [cytosol]

30. phosphate ABC transporter permease protein
   PPi [cytosol] + H+ [cytosol] => PPi [extracellular space] + H+ [extracellular space]

31. Na+/glutamate symport
   L-Glutamate [extracellular space] + Na+ [extracellular space] => L-Glutamate [cytosol] + Na+ [cytosol]

32. Glutathione transport via proton symport
   GSH [extracellular space] + H+ [extracellular space] => GSH [cytosol] + H+ [cytosol]

33. citrate transport in via Co complex
   H+ [extracellular space] + Citrate [extracellular space] + Co2+ [extracellular space] => H+ [cytosol] + Citrate [cytosol] + Co2+ [cytosol]

34. magnesium transport out via proton antiporter
   H+ [cytosol] + Mg [extracellular space] => H+ [extracellular space] + Mg [cytosol]

35. nonpolar-amino-acid-transporting ATPase, EC 3.6.3.22
   H2O [cytosol] + ATP [cytosol] + L-Methionine [extracellular space] => ADP [cytosol] + Phosphate [cytosol] + L-Methionine [cytosol] + H+ [cytosol]

36. D-Fructose 6-phosphate transport via proton symport
   H+ [extracellular space] + D-fructose-6-phosphate [extracellular space] => H+ [cytosol] + D-fructose-6-phosphate [cytosol]

37. N-Acetyl-D-Galactosamine transport in via proton symport
   H+ [cytosol] + N-Acetyl-D-chondrosamine [cytosol] => H+ [extracellular space] + N-Acetyl-D-chondrosamine [extracellular space]

38. 4-Aminobenzoate mitochondrial transport via symport
   H+ [extracellular space] + ABEE [extracellular space] => H+ [cytosol] + ABEE [cytosol]

39. riboflavin transport in via proton symport
   H+ [extracellular space] + Riboflavin [extracellular space] => H+ [cytosol] + Riboflavin [cytosol]

40. citrate transport in via Mn complex
   Mn2+ [extracellular space] + H+ [extracellular space] + Citrate [extracellular space] => Mn2+ [cytosol] + H+ [cytosol] + Citrate [cytosol]

41. folate transport via proton simport
   H+ [extracellular space] + Folate [extracellular space] => H+ [cytosol] + Folate [cytosol]

Genes: bin34.fa_assembly.RAST.CDS.769, bin34.fa_assembly.RAST.CDS.469_mRNA, bin34.fa_assembly.RAST.CDS.469, bin34.fa_assembly.RAST.CDS.137_mRNA, bin34.fa_assembly.RAST.CDS.137